Pyruvate metabolism in Arabidopsis thaliana
Subsystem of Model Exported from COBRA Toolbox (emilpaulitz/PCM), a genome-scale metabolic model of Arabidopsis thaliana. It holds 20 reactions and 24 genes.

1. (S)-Malate:NADP+ oxidoreductase(oxaloacetate-decarboxylating), EC 1.1.1.40
   Nicotinamide adenine dinucleotide phosphate + Malate → Nicotinamide adenine dinucleotide phosphate - reduced + CO2, carbon dioxide + Pyruvate  (chloroplast)
   Genes: LOC110909141 or LOC110935576 or lcl_NC_035434.2_prot_XP_022009851.1_100 or lcl_NC_035441.2_prot_XP_035833917.1_5001
   Rhea 18253, 18254; KEGG R00216; MetaNetX MNXR101443

2. pyruvate:pyruvate acetaldehydetransferase (decarboxylating);, EC 2.2.1.6
   2 Pyruvate + H+, proton → CO2, carbon dioxide + 2-Acetolactate  (chloroplast)
   Genes: LOC110879910 or LOC110879918 or LOC110911321 or lcl_NC_035438.2_prot_XP_021984147.1_3583
   Rhea 25249, 25250; KEGG R00006; MetaNetX MNXR146819

3. ATP:pyruvate,phosphate phosphotransferase, EC 2.7.9.1
   Adenosine 5-triphosphate + Orthophosphate + Pyruvate → Diphosphate, Pyrophosphate + Adenosine 5-monophosphate + Phosphoenolpyruvate + H+, proton  (chloroplast)
   Genes: lcl_NC_035435.2_prot_XP_035843461.1_3377 or lcl_NC_035435.2_prot_XP_035843462.1_3378
   Rhea 10756, 10757; KEGG R00206; MetaNetX MNXR103107

4. acetyl adenylate:CoA acetyltransferase, EC 6.2.1.1
   Coenzyme A + Acetyl adenylate ⇌ Adenosine 5-monophosphate + [FA0705] CoA 2:0 [Acetyl coenzyme A] + 2 H+, proton  (chloroplast)
   Genes: LOC110918791 or lcl_NC_035449.2_prot_XP_022025499.1_2262
   KEGG R00236; MetaNetX MNXR189030

5. acetyl-CoA:3-methyl-2-oxobutanoate C-acetyltransferase (thioester-hydrolysing, carboxymethyl-forming);, EC 2.3.3.13
   H2O, water + [FA0705] CoA 2:0 [Acetyl coenzyme A] + 3-Methyl-2-oxobutanoate → Coenzyme A + H+, proton + alpha-Isopropylmalate  (chloroplast)
   Genes: LOC110904430 or LOC110907927
   Rhea 21524, 21525; KEGG R01213; MetaNetX MNXR188277

6. oxaloacetate carboxy-lyase (pyruvate-forming), EC 1.1.1.38, 1.1.1.40, 4.1.1.112
   Oxaloacetate + H+, proton → CO2, carbon dioxide + Pyruvate  (chloroplast)
   Genes: lcl_NC_035434.2_prot_XP_022009851.1_100 or lcl_NC_035441.2_prot_XP_035833917.1_5001
   Rhea 15641, 15642; KEGG R00217; MetaNetX MNXR102097

7. ATP:pyruvate,water phosphotransferase, EC 2.7.9.2
   H2O, water + Adenosine 5-triphosphate + Pyruvate → Orthophosphate + Adenosine 5-monophosphate + Phosphoenolpyruvate + 2 H+, proton  (chloroplast)
   Genes: GRMZM2G412611_T01.CDS
   Rhea 11364, 11365; KEGG R00199; MetaNetX MNXR103140
   Note: Evidence and GPR from Uniprot or BRENDA

8. ATP:acetate adenylyltransferase, EC 6.2.1.1
   Adenosine 5-triphosphate + Acetate + 2 H+, proton ⇌ Diphosphate, Pyrophosphate + Acetyl adenylate  (chloroplast)
   Genes: LOC110918791 or lcl_NC_035449.2_prot_XP_022025499.1_2262
   Rhea 58136, 58137; KEGG R00316; MetaNetX MNXR189032

9. (S)-malate:NADP+ oxidoreductase, EC 1.1.1.82
   Nicotinamide adenine dinucleotide phosphate + Malate ⇌ Nicotinamide adenine dinucleotide phosphate - reduced + Oxaloacetate + H+, proton  (chloroplast)
   Genes: LOC110872415 or LOC110894838
   Rhea 10824, 10825; KEGG R00343; MetaNetX MNXR101444

10. phosphate:oxaloacetate carboxy-lyase (adding phosphate;phosphoenolpyruvate-forming), EC 4.1.1.31
   Orthophosphate + Oxaloacetate + H+, proton → H2O, water + CO2, carbon dioxide + Phosphoenolpyruvate  (chloroplast)
   KEGG R00345; MetaNetX MNXR103096
   Note: Imported from aragem model, gpr from Uniprot

11. acetaldehyde:NAD+ oxidoreductase, EC 1.2.1.3, 1.2.1.5
   H2O, water + Nicotinamide adenine dinucleotide + Acetaldehyde → Nicotinamide adenine dinucleotide - reduced + Acetate + 2 H+, proton  (chloroplast)
   Genes: ALDH3I1 [At4g34240]
   Rhea 25294, 25295; KEGG R00710; MetaNetX MNXR95749
   Note: Imported from aragem model, gpr from Uniprot

12. (R)-S-Lactoylglutathione methylglyoxal-lyase (isomerizing), EC 4.4.1.5
   (R)-S-Lactoylglutathione ⇌ Glutathione + H+, proton + Methylglyoxal  (chloroplast)
   Genes: AT1G67280 [At1g67280]
   Rhea 19069, 19070; KEGG R02530; MetaNetX MNXR100355

13. acetaldehyde:NAD+ oxidoreductase (CoA-acetylating), EC 1.2.1.10
   Nicotinamide adenine dinucleotide + Coenzyme A + Acetaldehyde ⇌ Nicotinamide adenine dinucleotide - reduced + [FA0705] CoA 2:0 [Acetyl coenzyme A] + H+, proton  (chloroplast)
   Rhea 23288, 23289; KEGG R00228; MetaNetX MNXR190509
   Note: Imported from aragem model, gpr from Uniprot

14. pyruvaldehyde:NAD+ oxidoreductase;, EC 1.2.1.22, 1.2.1.23
   H2O, water + Nicotinamide adenine dinucleotide + Methylglyoxal → Nicotinamide adenine dinucleotide - reduced + Pyruvate + 2 H+, proton  (chloroplast)
   Genes: GRMZM2G060800_T02.CDS or GRMZM2G060800_T01.CDS
   Rhea 52004, 52005; KEGG R00203; MetaNetX MNXR106430
   Note: Evidence and GPR from Uniprot or BRENDA

15. pyruvate:carbon-dioxide ligase (ADP-forming), EC 6.4.1.1
   Adenosine 5-triphosphate + Pyruvate + Bicarbonate → Adenosine 5-diphosphate + Orthophosphate + Oxaloacetate + H+, proton  (chloroplast)
   Genes: Potri.010G183200 or Potri.008G074100
   Rhea 20844, 20845; KEGG R00344; MetaNetX MNXR102391
   Note: Evidence and GPR from Uniprot or BRENDA

16. 2-oxopropanal:NADP+ oxidoreductase, EC 1.2.1.49
   H2O, water + Nicotinamide adenine dinucleotide phosphate + Methylglyoxal → Nicotinamide adenine dinucleotide phosphate - reduced + Pyruvate + 2 H+, proton  (chloroplast)
   Genes: GRMZM2G060800_T02.CDS or GRMZM2G060800_T01.CDS
   KEGG R00205; MetaNetX MNXR95787
   Note: Evidence and GPR from Uniprot or BRENDA

17. acetaldehyde:NADP+ oxidoreductase, EC 1.2.1.4, 1.2.1.5
   H2O, water + Nicotinamide adenine dinucleotide phosphate + Acetaldehyde → Nicotinamide adenine dinucleotide phosphate - reduced + Acetate + 2 H+, proton  (chloroplast)
   Rhea 25298, 25299; KEGG R00711; MetaNetX MNXR95750
   Note: Imported from aragem model, gpr from Uniprot

18. (S)-malate hydro-lyase (fumarate-forming), EC 4.2.1.2
   Malate ⇌ H2O, water + Fumarate  (chloroplast)
   Genes: A0A178U603
   Rhea 12460, 12461; KEGG R01082; MetaNetX MNXR99705
   Note: Imported from aragem model, gpr from Uniprot

19. succinate:quinone oxidoreductase, EC 1.3.5.1
   Quinone + Succinate → 2 H+, proton + Fumarate + Hydroquinone  (chloroplast)
   KEGG R02164; MetaNetX MNXR107340
   Note: Imported from aragem model, gpr from Uniprot

20. (S)-malate:NAD+ oxidoreductase (decarboxylating), EC 1.1.1.38, 1.1.1.39
   Nicotinamide adenine dinucleotide + Malate → Nicotinamide adenine dinucleotide - reduced + CO2, carbon dioxide + Pyruvate  (chloroplast)
   Rhea 12653, 12654; KEGG R00214; MetaNetX MNXR101446
   Note: Imported from aragem model, gpr from Uniprot